Generated by homology with MetaCyc database (JunGeng/Microbiota-D3): adenosine ribonucleotides de novo biosynthesis
Organism: Bifidobacterium longum NCC2705
3 reactions and 3 genes.

1. adenylosuccinate synthetase;adenylosuccinate synthase (ADENYLOSUCCINATE-SYNTHASE-RXN), EC 6.3.4.4
   GTP + IMP + L-aspartate -> adenylo-succinate + GDP + 2 H+ + phosphate  (system)
   Genes: NP_695737.1

2. adenylosuccinate lyase (AMPSYN-RXN), EC 4.3.2.2
   adenylo-succinate <-> AMP + fumarate  (system)
   Genes: NP_696947.1

3. adenylate kinase;AMP kinase (ADENYL-KIN-RXN), EC 2.7.4.3
   AMP + ATP <-> 2 ADP  (system)
   Genes: NP_696754.1